Pathway: Metabolic pathways - Methanosarcina sp. MTP4 (part 3 of 5)
KEGG pathway metm01100
Organism: Methanosarcina sp. MTP4 (Prokaryotes > Archaea > Methanobacteriota > Methanosarcina)
The steps and any description are KEGG's general ones. This genome's genes are matched to them by orthology.

Reductive citrate cycle (Arnon-Buchanan cycle) (module M00173, partly present)
(9) 2-Oxoglutarate <=> Isocitrate. Reaction R00267. No gene is listed for this step.
(10) Isocitrate <=> cis-Aconitate. Reaction R01900 (MSMTP_3037), as in step 2 of module M00010.
(11) cis-Aconitate <=> Citrate. Reaction R01325 (MSMTP_3037), as in step 2 of module M00010.
(12) Citrate <=> (3S)-Citryl-CoA. Reaction R01322. No gene is listed for this step.
(13) (3S)-Citryl-CoA <=> Oxaloacetate + Acetyl-CoA. Reaction R00354. No gene is listed for this step.

Histidine biosynthesis, PRPP => histidine (module M00026, partly present)
(1) 5-Phospho-alpha-D-ribose 1-diphosphate <=> 1-(5-Phospho-D-ribosyl)-ATP. 1-(5-Phospho-D-ribosyl)-ATP + Diphosphate <=> ATP + 5-Phospho-alpha-D-ribose 1-diphosphate (R01071, EC 2.4.2.17). Catalysed by ATP phosphoribosyltransferase: MSMTP_3069.
(2) 1-(5-Phospho-D-ribosyl)-ATP <=> Phosphoribosyl-AMP. 1-(5-Phospho-D-ribosyl)-ATP + H2O <=> Phosphoribosyl-AMP + Diphosphate (R04035, EC 3.6.1.31). Catalysed by phosphoribosyl-ATP pyrophosphohydrolase: MSMTP_2184.
(3) Phosphoribosyl-AMP <=> 5-(5-Phospho-D-ribosylaminoformimino)-1-(5-phosphoribosyl)-imidazole-4-carboxamide. Phosphoribosyl-AMP + H2O <=> 5-(5-Phospho-D-ribosylaminoformimino)-1-(5-phosphoribosyl)-imidazole-4-carboxamide (R04037, EC 3.5.4.19). Catalysed by phosphoribosyl-AMP cyclohydrolase: MSMTP_2574.
(4) 5-(5-Phospho-D-ribosylaminoformimino)-1-(5-phosphoribosyl)-imidazole-4-carboxamide <=> N-(5'-Phospho-D-1'-ribulosylformimino)-5-amino-1-(5''-phospho-D-ribosyl)-4-imidazolecarboxamide (R04640, EC 5.3.1.16). Catalysed by phosphoribosylformimino-5-aminoimidazole carboxamide ribotide isomerase: MSMTP_0220, MSMTP_3068.
(5) N-(5'-Phospho-D-1'-ribulosylformimino)-5-amino-1-(5''-phospho-D-ribosyl)-4-imidazolecarboxamide <=> D-erythro-1-(Imidazol-4-yl)glycerol 3-phosphate. N-(5'-Phospho-D-1'-ribulosylformimino)-5-amino-1-(5''-phospho-D-ribosyl)-4-imidazolecarboxamide + L-Glutamine <=> D-erythro-1-(Imidazol-4-yl)glycerol 3-phosphate + 1-(5'-Phosphoribosyl)-5-amino-4-imidazolecarboxamide + L-Glutamate (R04558, EC 4.3.2.10). Catalysed by imidazole glycerol-phosphate synthase subunit HisF: MSMTP_2898; imidazole glycerol-phosphate synthase subunit HisH: MSMTP_2567.
(6) D-erythro-1-(Imidazol-4-yl)glycerol 3-phosphate <=> 3-(Imidazol-4-yl)-2-oxopropyl phosphate. D-erythro-1-(Imidazol-4-yl)glycerol 3-phosphate <=> 3-(Imidazol-4-yl)-2-oxopropyl phosphate + H2O (R03457, EC 4.2.1.19). Catalysed by imidazoleglycerol-phosphate dehydratase: MSMTP_3067.
(7) 3-(Imidazol-4-yl)-2-oxopropyl phosphate <=> L-Histidinol phosphate. L-Histidinol phosphate + 2-Oxoglutarate <=> 3-(Imidazol-4-yl)-2-oxopropyl phosphate + L-Glutamate (R03243, EC 2.6.1.9). Catalysed by histidinol-phosphate aminotransferase: MSMTP_3152.
(8) L-Histidinol phosphate <=> L-Histidinol. Reaction R03013. No gene is listed for this step.
(9) L-Histidinol <=> L-Histidinal. L-Histidinol + NAD+ <=> L-Histidinal + NADH + H+ (R03012, EC 1.1.1.23). Catalysed by histidinol dehydrogenase: MSMTP_2346.
(10) L-Histidinal <=> L-Histidine. L-Histidinal + H2O + NAD+ <=> L-Histidine + NADH + H+ (R01163, EC 1.1.1.23). Catalysed by histidinol dehydrogenase: MSMTP_2346.

Deoxyribonucleotide biosynthesis, ADP/GDP/CDP/UDP => dATP/dGTP/dCTP/dUTP (module M00053, partly present)
(1) ADP <=> dADP. dADP + Thioredoxin disulfide + H2O <=> Thioredoxin + ADP (R02017, EC 1.17.4.1). Catalysed by ribonucleoside-diphosphate reductase alpha chain: MSMTP_1546.
(2) dADP <=> dATP. ATP + dADP <=> ADP + dATP (R01137, EC 2.7.4.6). Catalysed by nucleoside-diphosphate kinase: MSMTP_0995.
(3) New starting compound: GDP <=> dGDP. dGDP + Thioredoxin disulfide + H2O <=> GDP + Thioredoxin (R02019, EC 1.17.4.1). Catalysed by ribonucleoside-diphosphate reductase alpha chain: MSMTP_1546.
(4) dGDP <=> dGTP. ATP + dGDP <=> ADP + dGTP (R01857, EC 2.7.4.6). Catalysed by nucleoside-diphosphate kinase: MSMTP_0995.
(5) New starting compound: CDP <=> dCDP. dCDP + Thioredoxin disulfide + H2O <=> Thioredoxin + CDP (R02024, EC 1.17.4.1). Catalysed by ribonucleoside-diphosphate reductase alpha chain: MSMTP_1546.
(6) dCDP <=> dCTP. ATP + dCDP <=> ADP + dCTP (R02326, EC 2.7.4.6). Catalysed by nucleoside-diphosphate kinase: MSMTP_0995.
(7) New starting compound: UDP <=> dUDP. dUDP + Thioredoxin disulfide + H2O <=> Thioredoxin + UDP (R02018, EC 1.17.4.1). Catalysed by ribonucleoside-diphosphate reductase alpha chain: MSMTP_1546.
(8) dUDP <=> dUTP. ATP + dUDP <=> ADP + dUTP (R02331, EC 2.7.4.6). Catalysed by nucleoside-diphosphate kinase: MSMTP_0995.

Reductive pentose phosphate cycle (Calvin cycle) (module M00165, partly present)
(1) CO2 + D-Ribulose 1,5-bisphosphate <=> 3-Phospho-D-glycerate. D-Ribulose 1,5-bisphosphate + CO2 + H2O <=> 2 3-Phospho-D-glycerate (R00024, EC 4.1.1.39). Catalysed by ribulose-bisphosphate carboxylase large chain: MSMTP_0091.
(2) 3-Phospho-D-glycerate <=> 3-Phospho-D-glyceroyl phosphate. Reaction R01512 (MSMTP_2399), as in step 7 of module M00001.
(3) 3-Phospho-D-glyceroyl phosphate <=> D-Glyceraldehyde 3-phosphate. Reaction R01061 (MSMTP_1360), as in step 6 of module M00001. Alternatively: Reaction R01063 (MSMTP_1360), as in step 6 of module M00001.
(4) D-Glyceraldehyde 3-phosphate <=> Glycerone phosphate. Reaction R01015 (MSMTP_0041), as in step 5 of module M00001.
(5) D-Glyceraldehyde 3-phosphate + Glycerone phosphate <=> D-Fructose 1,6-bisphosphate. Reaction R01068 (MSMTP_0658, MSMTP_0060, MSMTP_2943), as in step 4 of module M00001.
(6) D-Fructose 1,6-bisphosphate <=> D-Fructose 6-phosphate. D-Fructose 1,6-bisphosphate + H2O <=> D-Fructose 6-phosphate + Orthophosphate (R00762, EC 3.1.3.11). Catalysed by fructose-1,6-bisphosphatase II: MSMTP_2421.
(7) D-Fructose 6-phosphate + D-Glyceraldehyde 3-phosphate <=> D-Erythrose 4-phosphate + D-Xylulose 5-phosphate. Reaction R01067. No gene is listed for this step.
(8) D-Erythrose 4-phosphate + Glycerone phosphate <=> Sedoheptulose 1,7-bisphosphate. Reaction R01829. No gene is listed for this step.
(9) From the product of step 7: D-Erythrose 4-phosphate + D-Fructose 6-phosphate <=> Sedoheptulose 7-phosphate + D-Glyceraldehyde 3-phosphate. Reaction R08575. No gene is listed for this step.
(10) From the product of step 8: Sedoheptulose 1,7-bisphosphate <=> Sedoheptulose 7-phosphate. Reaction R01845. No gene is listed for this step.
(11) Sedoheptulose 7-phosphate + D-Glyceraldehyde 3-phosphate <=> D-Ribose 5-phosphate + D-Xylulose 5-phosphate. Reaction R01641. No gene is listed for this step.
(12) D-Ribose 5-phosphate <=> D-Ribulose 5-phosphate. Reaction R01056 (MSMTP_1256), as in step 3 of module M00580.
(13) From the product of step 11: D-Xylulose 5-phosphate <=> D-Ribulose 5-phosphate. Reaction R01529. No gene is listed for this step.
(14) D-Ribulose 5-phosphate <=> D-Ribulose 1,5-bisphosphate. Reaction R01523. No gene is listed for this step.

Lysine biosynthesis, DAP aminotransferase pathway, aspartate => lysine (module M00527, partly present)
(1) L-Aspartate <=> 4-Phospho-L-aspartate. ATP + L-Aspartate <=> ADP + 4-Phospho-L-aspartate (R00480, EC 2.7.2.4). Catalysed by aspartate kinase: MSMTP_3140.
(2) 4-Phospho-L-aspartate <=> L-Aspartate 4-semialdehyde. L-Aspartate 4-semialdehyde + Orthophosphate + NADP+ <=> 4-Phospho-L-aspartate + NADPH + H+ (R02291, EC 1.2.1.11). Catalysed by aspartate-semialdehyde dehydrogenase: MSMTP_2950.
(3) L-Aspartate 4-semialdehyde <=> (2S,4S)-4-Hydroxy-2,3,4,5-tetrahydrodipicolinate. L-Aspartate 4-semialdehyde + Pyruvate <=> (2S,4S)-4-Hydroxy-2,3,4,5-tetrahydrodipicolinate + H2O (R10147, EC 4.3.3.7). Catalysed by 4-hydroxy-tetrahydrodipicolinate synthase: MSMTP_0181.
(4) (2S,4S)-4-Hydroxy-2,3,4,5-tetrahydrodipicolinate <=> 2,3,4,5-Tetrahydrodipicolinate. 2,3,4,5-Tetrahydrodipicolinate + NAD+ + H2O <=> (2S,4S)-4-Hydroxy-2,3,4,5-tetrahydrodipicolinate + NADH + H+ (R04198, EC 1.17.1.8). Catalysed by 4-hydroxy-tetrahydrodipicolinate reductase: MSMTP_0182. Alternatively: 2,3,4,5-Tetrahydrodipicolinate + NADP+ + H2O <=> (2S,4S)-4-Hydroxy-2,3,4,5-tetrahydrodipicolinate + NADPH + H+ (R04199, EC 1.17.1.8). Catalysed by 4-hydroxy-tetrahydrodipicolinate reductase: MSMTP_0182.
(5) 2,3,4,5-Tetrahydrodipicolinate <=> LL-2,6-Diaminoheptanedioate. LL-2,6-Diaminoheptanedioate + 2-Oxoglutarate <=> 2,3,4,5-Tetrahydrodipicolinate + L-Glutamate + H2O (R07613, EC 2.6.1.83). Catalysed by LL-diaminopimelate aminotransferase: MSMTP_1933.
(6) LL-2,6-Diaminoheptanedioate <=> meso-2,6-Diaminoheptanedioate. Reaction R02735. No gene is listed for this step.
(7) meso-2,6-Diaminoheptanedioate <=> L-Lysine. meso-2,6-Diaminoheptanedioate <=> L-Lysine + CO2 (R00451, EC 4.1.1.20). Catalysed by diaminopimelate decarboxylase: MSMTP_2696.

Heme biosynthesis, plants and bacteria, glutamate => heme (module M00121, partly present)
(1) L-Glutamate <=> L-Glutamyl-tRNA(Glu). tRNA(Glu) + L-Glutamate + ATP <=> L-Glutamyl-tRNA(Glu) + Diphosphate + AMP (R05578, EC 6.1.1.17). Catalysed by glutamyl-tRNA synthetase: MSMTP_2878.
(2) L-Glutamyl-tRNA(Glu) <=> (S)-4-Amino-5-oxopentanoate. L-Glutamyl-tRNA(Glu) + NADPH + H+ <=> (S)-4-Amino-5-oxopentanoate + tRNA(Glu) + NADP+ (R04109, EC 1.2.1.70). Catalysed by glutamyl-tRNA reductase: MSMTP_2886.
(3) (S)-4-Amino-5-oxopentanoate <=> 5-Aminolevulinate. 5-Aminolevulinate <=> (S)-4-Amino-5-oxopentanoate (R02272, EC 5.4.3.8). Catalysed by glutamate-1-semialdehyde 2,1-aminomutase: MSMTP_2884.
(4) 5-Aminolevulinate <=> Porphobilinogen. 2 5-Aminolevulinate <=> Porphobilinogen + 2 H2O (R00036, EC 4.2.1.24). Catalysed by porphobilinogen synthase: MSMTP_2885.
(5) Porphobilinogen <=> Hydroxymethylbilane. 4 Porphobilinogen + H2O <=> Hydroxymethylbilane + 4 Ammonia (R00084, EC 2.5.1.61). Catalysed by hydroxymethylbilane synthase: MSMTP_2883.
(6) Hydroxymethylbilane <=> Uroporphyrinogen III. Hydroxymethylbilane <=> Uroporphyrinogen III + H2O (R03165, EC 4.2.1.75). Catalysed by uroporphyrinogen-III synthase: MSMTP_2249.
(7) Uroporphyrinogen III <=> Coproporphyrinogen III. Uroporphyrinogen III <=> Coproporphyrinogen III + 4 CO2 (R03197, EC 4.1.1.37). Catalysed by uroporphyrinogen decarboxylase: MSMTP_1908, MSMTP_1910, MSMTP_3050.
(8) Coproporphyrinogen III <=> Protoporphyrinogen IX. Reaction R03220 or R06895. No gene is listed for this step.
(9) Protoporphyrinogen IX <=> Protoporphyrin. Reaction R03222 or R09489 or R12605. No gene is listed for this step.
(10) Protoporphyrin <=> Heme. Reaction R00310. No gene is listed for this step.

Coenzyme A biosynthesis, archaea, 2-oxoisovalerate => 4-phosphopantoate => CoA (module M00914, partly present)
(1) 3-Methyl-2-oxobutanoic acid <=> 2-Dehydropantoate. Reaction R01226. No gene is listed for this step.
(2) 2-Dehydropantoate <=> (R)-Pantoate. (R)-Pantoate + NADP+ <=> 2-Dehydropantoate + NADPH + H+ (R02472, EC 1.1.1.169). Catalysed by 2-dehydropantoate 2-reductase: MSMTP_1126.
(3) (R)-Pantoate <=> (R)-4-Phosphopantoate. ATP + (R)-Pantoate <=> ADP + (R)-4-Phosphopantoate (R09378, EC 2.7.1.169). Catalysed by pantoate kinase: MSMTP_0819.
(4) (R)-4-Phosphopantoate <=> D-4'-Phosphopantothenate. ATP + (R)-4-Phosphopantoate + beta-Alanine <=> AMP + Diphosphate + D-4'-Phosphopantothenate (R09379, EC 6.3.2.36). Catalysed by 4-phosphopantoate---beta-alanine ligase: MSMTP_0821.
(5) D-4'-Phosphopantothenate <=> (R)-4'-Phosphopantothenoyl-L-cysteine. CTP + D-4'-Phosphopantothenate + L-Cysteine <=> CMP + Diphosphate + (R)-4'-Phosphopantothenoyl-L-cysteine (R04231, EC 6.3.2.5). Catalysed by phosphopantothenoylcysteine decarboxylase / phosphopantothenate---cysteine ligase: MSMTP_0818.
(6) (R)-4'-Phosphopantothenoyl-L-cysteine <=> Pantetheine 4'-phosphate. (R)-4'-Phosphopantothenoyl-L-cysteine <=> Pantetheine 4'-phosphate + CO2 (R03269, EC 4.1.1.36). Catalysed by phosphopantothenoylcysteine decarboxylase / phosphopantothenate---cysteine ligase: MSMTP_0818.
(7) Pantetheine 4'-phosphate <=> Dephospho-CoA. ATP + Pantetheine 4'-phosphate <=> Diphosphate + Dephospho-CoA (R03035, EC 2.7.7.3). Catalysed by pantetheine-phosphate adenylyltransferase: MSMTP_2372.
(8) Dephospho-CoA <=> CoA. GTP + Dephospho-CoA <=> GDP + CoA (R12608, EC 2.7.1.237). Catalysed by GTP-dependent dephospho-CoA kinase: MSMTP_0914.

Cobalamin biosynthesis, aerobic, uroporphyrinogen III => precorrin 2 => cobyrinate a,c-diamide (module M00925, partly present)
(1) Uroporphyrinogen III <=> Precorrin 2. Reaction R03194 (MSMTP_2248), as in step 1 of module M00924.
(2) Precorrin 2 <=> Precorrin 3A. S-Adenosyl-L-methionine + Precorrin 2 <=> S-Adenosyl-L-homocysteine + Precorrin 3A + H+ (R03948, EC 2.1.1.130). Catalysed by precorrin-2/cobalt-factor-2 C20-methyltransferase: MSMTP_0337.
(3) Precorrin 3A <=> Precorrin 3B. Reaction R05217. No gene is listed for this step.
(4) Precorrin 3B <=> Precorrin 4. S-Adenosyl-L-methionine + Precorrin 3B <=> S-Adenosyl-L-homocysteine + Precorrin 4 (R05180, EC 2.1.1.131). Catalysed by precorrin-3B C17-methyltransferase / cobalt-factor III methyltransferase: MSMTP_0341.
(5) Precorrin 4 <=> Precorrin 5. S-Adenosyl-L-methionine + Precorrin 4 <=> S-Adenosyl-L-homocysteine + Precorrin 5 (R05181, EC 2.1.1.133). Catalysed by precorrin-4/cobalt-precorrin-4 C11-methyltransferase: MSMTP_0338.
(6) Precorrin 5 <=> Precorrin 6X. Reaction R05219. No gene is listed for this step.
(7) Precorrin 6X <=> Precorrin 6Y. Reaction R05150. No gene is listed for this step.
(8) Precorrin 6Y <=> Precorrin 8X. Reaction R05149. No gene is listed for this step.
(9) Precorrin 8X <=> Hydrogenobyrinate (R05177, EC 5.4.99.61). Catalysed by precorrin-8X/cobalt-precorrin-8 methylmutase: MSMTP_0342.
(10) Hydrogenobyrinate <=> Hydrogenobyrinate a,c diamide. Hydrogenobyrinate + 2 L-Glutamine + 2 ATP + 2 H2O <=> Hydrogenobyrinate a,c diamide + 2 Orthophosphate + 2 L-Glutamate + 2 ADP (R05224, EC 6.3.5.9). Catalysed by cobyrinic acid a,c-diamide synthase: MSMTP_3161.
(11) Hydrogenobyrinate a,c diamide <=> Cob(II)yrinate a,c diamide. Hydrogenobyrinate a,c diamide + Cobalt ion + ATP + H2O <=> Cob(II)yrinate a,c diamide + Orthophosphate + ADP + H+ (R05227, EC 6.6.1.2). Catalysed by cobaltochelatase CobN: MSMTP_0711, MSMTP_2964, MSMTP_2965, MSMTP_2967, MSMTP_2969.

NAD biosynthesis, aspartate => quinolinate => NAD (module M00115, partly present)
(1) L-Aspartate <=> Iminoaspartate. L-Aspartate + NAD+ <=> Iminoaspartate + NADH + H+ (R07410, EC 1.4.1.21). Catalysed by aspartate dehydrogenase: MSMTP_2527. Alternatively: L-Aspartate + NADP+ <=> Iminoaspartate + NADPH + H+ (R07407, EC 1.4.1.21). Catalysed by aspartate dehydrogenase: MSMTP_2527.
(2) Iminoaspartate <=> Quinolinate. Quinolinate + 2 H2O + Orthophosphate <=> Iminoaspartate + Glycerone phosphate (R04292, EC 2.5.1.72). Catalysed by quinolinate synthase: MSMTP_2526.
(3) Quinolinate <=> Nicotinate D-ribonucleotide. Nicotinate D-ribonucleotide + Diphosphate + CO2 <=> Quinolinate + 5-Phospho-alpha-D-ribose 1-diphosphate (R03348, EC 2.4.2.19). Catalysed by nicotinate-nucleotide pyrophosphorylase (carboxylating): MSMTP_2528, MSMTP_2991.
(4) Nicotinate D-ribonucleotide <=> Deamino-NAD+. ATP + Nicotinate D-ribonucleotide <=> Diphosphate + Deamino-NAD+ (R03005, EC 2.7.7.1). Catalysed by nicotinamide-nucleotide adenylyltransferase: MSMTP_0748.
(5) Deamino-NAD+ <=> NAD+. ATP + Deamino-NAD+ + Ammonia <=> AMP + Diphosphate + NAD+ (R00189, EC 6.3.1.5). Catalysed by NAD+ synthase: MSMTP_0762, MSMTP_2366.

Methionine biosynthesis, aspartate => homoserine => methionine (module M00017, partly present)
(1) L-Aspartate <=> 4-Phospho-L-aspartate. Reaction R00480 (MSMTP_3140), as in step 1 of module M00527.
(2) 4-Phospho-L-aspartate <=> L-Aspartate 4-semialdehyde. Reaction R02291 (MSMTP_2950), as in step 2 of module M00527.
(3) L-Aspartate 4-semialdehyde <=> L-Homoserine. L-Homoserine + NAD+ <=> L-Aspartate 4-semialdehyde + NADH + H+ (R01773, EC 1.1.1.3). Catalysed by homoserine dehydrogenase: MSMTP_0784. Alternatively: L-Homoserine + NADP+ <=> L-Aspartate 4-semialdehyde + NADPH + H+ (R01775, EC 1.1.1.3). Catalysed by homoserine dehydrogenase: MSMTP_0784.
(4) L-Homoserine <=> O-Succinyl-L-homoserine. Succinyl-CoA + L-Homoserine <=> CoA + O-Succinyl-L-homoserine (R01777, EC 2.3.1.46). Catalysed by homoserine O-acetyltransferase/O-succinyltransferase: MSMTP_1241.
(5) O-Succinyl-L-homoserine <=> L-Cystathionine. Reaction R03260. No gene is listed for this step.
(6) From the product of step 3: L-Homoserine <=> O-Phospho-L-homoserine. Reaction R01771. No gene is listed for this step.
(7) O-Phospho-L-homoserine <=> L-Cystathionine. Reaction R13363. No gene is listed for this step.
(8) L-Cystathionine <=> L-Homocysteine. Reaction R01286. No gene is listed for this step.
(9) L-Homocysteine <=> L-Methionine. 5-Methyltetrahydropteroyltri-L-glutamate + L-Homocysteine <=> Tetrahydropteroyltri-L-glutamate + L-Methionine (R04405, EC 2.1.1.14). Catalysed by 5-methyltetrahydropteroyltriglutamate--homocysteine methyltransferase: MSMTP_3204, MSMTP_3205.

Cobalamin biosynthesis, cobyrinate a,c-diamide => cobalamin (module M00122, partly present)
(1) Cob(II)yrinate a,c diamide <=> Adenosyl cobyrinate a,c diamide. 2 ATP + 2 Cob(II)yrinate a,c diamide + [Reduced NADPH---hemoprotein reductase] <=> 2 Triphosphate + 2 Adenosyl cobyrinate a,c diamide + [Oxidized NADPH---hemoprotein reductase] (R12184, EC 2.5.1.17). Catalysed by cob(I)alamin adenosyltransferase: MSMTP_1656.
(2) Adenosyl cobyrinate a,c diamide <=> Adenosyl cobyrinate hexaamide. Adenosyl cobyrinate a,c diamide + 4 L-Glutamine + 4 ATP + 4 H2O <=> Adenosyl cobyrinate hexaamide + 4 L-Glutamate + 4 Orthophosphate + 4 ADP (R05225, EC 6.3.5.10). Catalysed by adenosylcobyric acid synthase: MSMTP_1225.
(3) Adenosyl cobyrinate hexaamide <=> Adenosyl cobinamide. ATP + Adenosyl cobyrinate hexaamide + (R)-1-Aminopropan-2-ol <=> ADP + Orthophosphate + Adenosyl cobinamide (R07302, EC 6.3.1.10). Catalysed by adenosylcobinamide-phosphate synthase: MSMTP_2541.
(4) Adenosyl cobinamide <=> Adenosyl cobinamide phosphate. Reaction R05221 or R06558. No gene is listed for this step.
  Alternative to steps 3-4: Adenosyl cobyrinate hexaamide <=> Adenosyl cobinamide phosphate. Adenosyl cobyrinate hexaamide + D-1-Aminopropan-2-ol O-phosphate + ATP <=> Adenosyl cobinamide phosphate + ADP + Orthophosphate (R06529, EC 6.3.1.10). Catalysed by adenosylcobinamide-phosphate synthase: MSMTP_2541.
(5) Adenosyl cobinamide phosphate <=> Adenosine-GDP-cobinamide. Adenosyl cobinamide phosphate + GTP <=> Adenosine-GDP-cobinamide + Diphosphate (R05222, EC 2.7.7.62). Catalysed by adenosylcobinamide-phosphate guanylyltransferase: MSMTP_2544.
(6) New starting compound: Dimethylbenzimidazole <=> N1-(5-Phospho-alpha-D-ribosyl)-5,6-dimethylbenzimidazole. Reaction R04148. No gene is listed for this step.
(7) N1-(5-Phospho-alpha-D-ribosyl)-5,6-dimethylbenzimidazole <=> alpha-Ribazole. Reaction R04594. No gene is listed for this step.
(8) Adenosine-GDP-cobinamide + alpha-Ribazole <=> Cobamide coenzyme. Cobamide coenzyme + GMP <=> Adenosine-GDP-cobinamide + alpha-Ribazole (R05223, EC 2.7.8.26). Catalysed by adenosylcobinamide-GDP ribazoletransferase: MSMTP_2543.

Pyrimidine deoxyribonucleotide biosynthesis, UDP => dTTP (module M00938, partly present)
(1) UDP <=> dUDP. Reaction R02018 (MSMTP_1546), as in step 7 of module M00053.
(2) dUDP <=> dUTP. Reaction R02331 (MSMTP_0995), as in step 8 of module M00053.
(3) dUTP <=> dUMP. dUTP + H2O <=> dUMP + Diphosphate (R02100, EC 3.6.1.23). Catalysed by dUTP diphosphatase: MSMTP_2942.
(4) dUMP <=> dTMP. dUMP + 5,10-Methylenetetrahydrofolate <=> Dihydrofolate + dTMP (R02101, EC 2.1.1.45). Catalysed by thymidylate synthase: MSMTP_0103.
(5) dTMP <=> dTDP. ATP + dTMP <=> ADP + dTDP (R02094, EC 2.7.4.9). Catalysed by dTMP kinase: MSMTP_0222.
(6) dTDP <=> dTTP. ATP + dTDP <=> ADP + dTTP (R02093, EC 2.7.4.6). Catalysed by nucleoside-diphosphate kinase: MSMTP_0995.

Shikimate pathway, phosphoenolpyruvate + erythrose-4P => chorismate (module M00022, partly present)
(1) Phosphoenolpyruvate + D-Erythrose 4-phosphate <=> 2-Dehydro-3-deoxy-D-arabino-heptonate 7-phosphate. Reaction R01826. No gene is listed for this step.
(2) 2-Dehydro-3-deoxy-D-arabino-heptonate 7-phosphate <=> 3-Dehydroquinate. Reaction R03083. No gene is listed for this step.
(3) 3-Dehydroquinate <=> 3-Dehydroshikimate. 3-Dehydroquinate <=> 3-Dehydroshikimate + H2O (R03084, EC 4.2.1.10). Catalysed by 3-dehydroquinate dehydratase I: MSMTP_0058.
(4) 3-Dehydroshikimate <=> Shikimate. Shikimate + NADP+ <=> 3-Dehydroshikimate + NADPH + H+ (R02413, EC 1.1.1.25). Catalysed by shikimate dehydrogenase: MSMTP_0057.
(5) Shikimate <=> Shikimate 3-phosphate. ATP + Shikimate <=> ADP + Shikimate 3-phosphate (R02412, EC 2.7.1.71). Catalysed by shikimate kinase: MSMTP_1236, MSMTP_2173.
(6) Shikimate 3-phosphate <=> 5-O-(1-Carboxyvinyl)-3-phosphoshikimate. Phosphoenolpyruvate + Shikimate 3-phosphate <=> Orthophosphate + 5-O-(1-Carboxyvinyl)-3-phosphoshikimate (R03460, EC 2.5.1.19). Catalysed by 3-phosphoshikimate 1-carboxyvinyltransferase: MSMTP_0102.
(7) 5-O-(1-Carboxyvinyl)-3-phosphoshikimate <=> Chorismate. 5-O-(1-Carboxyvinyl)-3-phosphoshikimate <=> Chorismate + Orthophosphate (R01714, EC 4.2.3.5). Catalysed by chorismate synthase: MSMTP_2891.

Riboflavin biosynthesis, fungi, GTP => riboflavin/FMN/FAD (module M00911, partly present)
(1) GTP <=> 2,5-Diamino-6-(5-phospho-D-ribosylamino)pyrimidin-4(3H)-one. Reaction R00425. No gene is listed for this step.
(2) 2,5-Diamino-6-(5-phospho-D-ribosylamino)pyrimidin-4(3H)-one => 2,5-Diamino-6-(5-phospho-D-ribitylamino)pyrimidin-4(3H)-one. 2,5-Diamino-6-(5-phospho-D-ribosylamino)pyrimidin-4(3H)-one + NADH + H+ <=> 2,5-Diamino-6-(5-phospho-D-ribitylamino)pyrimidin-4(3H)-one + NAD+ (R09375, EC 1.1.1.302). Catalysed by 2,5-diamino-6-(ribosylamino)-4(3H)-pyrimidinone 5'-phosphate reductase: MSMTP_0280, MSMTP_0527. Alternatively: 2,5-Diamino-6-(5-phospho-D-ribosylamino)pyrimidin-4(3H)-one + NADPH + H+ <=> 2,5-Diamino-6-(5-phospho-D-ribitylamino)pyrimidin-4(3H)-one + NADP+ (R09376, EC 1.1.1.302). Catalysed by 2,5-diamino-6-(ribosylamino)-4(3H)-pyrimidinone 5'-phosphate reductase: MSMTP_0280, MSMTP_0527.
(3) 2,5-Diamino-6-(5-phospho-D-ribitylamino)pyrimidin-4(3H)-one <=> 5-Amino-6-(5'-phospho-D-ribitylamino)uracil. Reaction R09377. No gene is listed for this step.
(4) 5-Amino-6-(5'-phospho-D-ribitylamino)uracil <=> 5-Amino-6-(1-D-ribitylamino)uracil. Reaction R07280. No gene is listed for this step.
(5) New starting compound: D-Ribulose 5-phosphate <=> L-3,4-Dihydroxybutan-2-one 4-phosphate. D-Ribulose 5-phosphate <=> L-3,4-Dihydroxybutan-2-one 4-phosphate + Formate (R07281, EC 4.1.99.12). Catalysed by 3,4-dihydroxy 2-butanone 4-phosphate synthase: MSMTP_2893.
(6) 5-Amino-6-(1-D-ribitylamino)uracil + L-3,4-Dihydroxybutan-2-one 4-phosphate <=> 6,7-Dimethyl-8-(D-ribityl)lumazine. 5-Amino-6-(1-D-ribitylamino)uracil + L-3,4-Dihydroxybutan-2-one 4-phosphate <=> 6,7-Dimethyl-8-(D-ribityl)lumazine + 2 H2O + Orthophosphate (R04457, EC 2.5.1.78). Catalysed by 6,7-dimethyl-8-ribityllumazine synthase: MSMTP_1089.
(7) 6,7-Dimethyl-8-(D-ribityl)lumazine <=> Riboflavin. 2 6,7-Dimethyl-8-(D-ribityl)lumazine <=> Riboflavin + 5-Amino-6-(1-D-ribitylamino)uracil (R00066, EC 2.5.1.9). Catalysed by riboflavin synthase: MSMTP_1088.
(8) Riboflavin <=> FMN. Reaction R00549. No gene is listed for this step.
(9) FMN <=> FAD. ATP + FMN <=> Diphosphate + FAD (R00161, EC 2.7.7.2). Catalysed by FAD synthetase: MSMTP_1091.

Phenylalanine biosynthesis, chorismate => phenylpyruvate => phenylalanine (module M00024, partly present)
(1) Chorismate <=> Prephenate (R01715, EC 5.4.99.5). Catalysed by chorismate mutase: MSMTP_2172.
(2) Prephenate <=> Phenylpyruvate. Prephenate <=> Phenylpyruvate + H2O + CO2 (R01373, EC 4.2.1.51). Catalysed by prephenate dehydratase: MSMTP_2307.
(3) Phenylpyruvate <=> L-Phenylalanine. L-Phenylalanine + 2-Oxoglutarate <=> Phenylpyruvate + L-Glutamate (R00694, EC 2.6.1.1, 2.6.1.9). Catalysed by aspartate aminotransferase: MSMTP_1090, MSMTP_2179; histidinol-phosphate aminotransferase: MSMTP_3152.

Tyrosine biosynthesis, chorismate => HPP => tyrosine (module M00025, partly present)
(1) Chorismate <=> Prephenate. Reaction R01715 (MSMTP_2172), as in step 1 of module M00024.
(2) Prephenate <=> 3-(4-Hydroxyphenyl)pyruvate. Prephenate + NAD+ <=> 3-(4-Hydroxyphenyl)pyruvate + CO2 + NADH + H+ (R01728, EC 1.3.1.12). Catalysed by prephenate dehydrogenase: MSMTP_0056.
(3) 3-(4-Hydroxyphenyl)pyruvate <=> L-Tyrosine. L-Tyrosine + 2-Oxoglutarate <=> 3-(4-Hydroxyphenyl)pyruvate + L-Glutamate (R00734, EC 2.6.1.1, 2.6.1.9). Catalysed by aspartate aminotransferase: MSMTP_1090, MSMTP_2179; histidinol-phosphate aminotransferase: MSMTP_3152.

GABA (gamma-Aminobutyrate) shunt (module M00027, partly present)
(1) L-Glutamate <=> 4-Aminobutanoate. Reaction R00261. No gene is listed for this step.
(2) 4-Aminobutanoate <=> Succinate semialdehyde. 4-Aminobutanoate + 2-Oxoglutarate <=> Succinate semialdehyde + L-Glutamate (R01648, EC 2.6.1.19). Catalysed by 4-aminobutyrate aminotransferase: MSMTP_1451.
(3) Succinate semialdehyde <=> Succinate. Succinate semialdehyde + NAD+ + H2O <=> Succinate + NADH + H+ (R00713, EC 1.2.1.16). Catalysed by succinate-semialdehyde dehydrogenase / glutarate-semialdehyde dehydrogenase: MSMTP_2149. Alternatively: Succinate semialdehyde + NADP+ + H2O <=> Succinate + NADPH + H+ (R00714, EC 1.2.1.16, 1.2.1.79). Catalysed by succinate-semialdehyde dehydrogenase / glutarate-semialdehyde dehydrogenase: MSMTP_2149.

Guanine ribonucleotide biosynthesis, IMP => GDP,GTP (module M00050, partly present)
(1) IMP <=> Xanthosine 5'-phosphate. Reaction R01130. No gene is listed for this step.
(2) Xanthosine 5'-phosphate <=> GMP. ATP + Xanthosine 5'-phosphate + Ammonia <=> AMP + Diphosphate + GMP (R01230, EC 6.3.5.2). Catalysed by GMP synthase (glutamine-hydrolysing): MSMTP_0061, MSMTP_0127. Alternatively: ATP + Xanthosine 5'-phosphate + L-Glutamine + H2O <=> AMP + Diphosphate + GMP + L-Glutamate (R01231, EC 6.3.5.2). Catalysed by GMP synthase (glutamine-hydrolysing): MSMTP_0061, MSMTP_0127.
(3) GMP <=> GDP. Reaction R00332. No gene is listed for this step.
(4) GDP <=> GTP. ATP + GDP <=> ADP + GTP (R00330, EC 2.7.4.6). Catalysed by nucleoside-diphosphate kinase: MSMTP_0995.

C1-unit interconversion, prokaryotes (module M00140, partly present)
(1) Tetrahydrofolate <=> 5,10-Methylenetetrahydrofolate. 5,10-Methylenetetrahydrofolate + Glycine + H2O <=> Tetrahydrofolate + L-Serine (R00945, EC 2.1.2.1). Catalysed by glycine hydroxymethyltransferase: MSMTP_2360.
(2) 5,10-Methylenetetrahydrofolate <=> 5,10-Methenyltetrahydrofolate. 5,10-Methylenetetrahydrofolate + NADP+ <=> 5,10-Methenyltetrahydrofolate + NADPH (R01220, EC 1.5.1.5). Catalysed by methylenetetrahydrofolate dehydrogenase (NADP+) / methenyltetrahydrofolate cyclohydrolase: MSMTP_2359.
(3) 5,10-Methenyltetrahydrofolate <=> 10-Formyltetrahydrofolate. 5,10-Methenyltetrahydrofolate + H2O <=> 10-Formyltetrahydrofolate + H+ (R01655, EC 3.5.4.9). Catalysed by methylenetetrahydrofolate dehydrogenase (NADP+) / methenyltetrahydrofolate cyclohydrolase: MSMTP_2359.
(4) 10-Formyltetrahydrofolate <=> Tetrahydrofolate. Reaction R00943. No gene is listed for this step.

UDP-GalNAc biosynthesis, Fru-6P => UDP-GalNAc (module M01002, partly present)
(1) D-Fructose 6-phosphate <=> D-Glucosamine 6-phosphate. Reaction R00768 (MSMTP_2239), as in step 1 of module M00909.
(2) D-Glucosamine 6-phosphate <=> D-Galactosamine 6-phosphate. Reaction R12220. No gene is listed for this step.
(3) D-Galactosamine 6-phosphate <=> alpha-D-Galactosamine 1-phosphate. Reaction R12221. No gene is listed for this step.
(4) alpha-D-Galactosamine 1-phosphate <=> N-Acetyl-alpha-D-galactosamine 1-phosphate. Acetyl-CoA + alpha-D-Galactosamine 1-phosphate <=> CoA + N-Acetyl-alpha-D-galactosamine 1-phosphate (R12242, EC 2.3.1.276). Catalysed by UDP-N-acetylglucosamine diphosphorylase / glucose-1-phosphate thymidylyltransferase / UDP-N-acetylgalactosamine diphosphorylase / glucosamine-1-phosphate N-acetyltransferase / galactosamine-1-phosphate N-acetyltransferase: MSMTP_2241.
(5) N-Acetyl-alpha-D-galactosamine 1-phosphate <=> UDP-N-acetyl-D-galactosamine. UTP + N-Acetyl-alpha-D-galactosamine 1-phosphate <=> Diphosphate + UDP-N-acetyl-D-galactosamine (R10183, EC 2.7.7.83). Catalysed by UDP-N-acetylglucosamine diphosphorylase / glucose-1-phosphate thymidylyltransferase / UDP-N-acetylgalactosamine diphosphorylase / glucosamine-1-phosphate N-acetyltransferase / galactosamine-1-phosphate N-acetyltransferase: MSMTP_2241.

Serine biosynthesis, glycerate-3P => serine (module M00020, partly present)
(1) 3-Phospho-D-glycerate <=> 3-Phosphonooxypyruvate. 3-Phospho-D-glycerate + NAD+ <=> 3-Phosphonooxypyruvate + NADH + H+ (R01513, EC 1.1.1.95). Catalysed by D-3-phosphoglycerate dehydrogenase / 2-oxoglutarate reductase: MSMTP_2874.
(2) 3-Phosphonooxypyruvate <=> O-Phospho-L-serine. Reaction R04173. No gene is listed for this step.
(3) O-Phospho-L-serine <=> L-Serine. O-Phospho-L-serine + H2O <=> L-Serine + Orthophosphate (R00582, EC 3.1.3.3). Catalysed by phosphoserine phosphatase: MSMTP_0226.
